Path2Models BMID000000141167: Pantothenate and CoA biosynthesis
Organism: Thermobifida fusca (strain YX)
20 reactions and 30 genes.
The model assigns no subsystems; reactions are grouped by the KEGG pathway of their KEGG reaction, so a group may be only a fragment of its pathway. Arrows are two-way because the pipeline did not curate directions.

1. pyruvate:pyruvate acetaldehydetransferase (decarboxylating), EC 2.2.1.6, 4.1.3.18
   H(+) + 2 pyruvate <-> CO(2) + 2-acetyllactate  (intracellular)
   Genes: TFU_RS02765 [Tfu_0553] or TFU_RS03050 [Tfu_0611] or ilvN [Tfu_0612] or MetaCyc_GI42_624_MONOMER or MetaCyc_GI42_625_MONOMER
   KEGG R00006, R00226

2. 2,3-Dihydroxy-3-methylbutanoate:NADP+ oxidoreductase (isomerizing), EC 1.1.1.86
   H(+) + 2-acetyllactate + NADPH <-> NADP(+) + 2,3-dihydroxy-3-methylbutanoate  (intracellular)
   Genes: ilvC [Tfu_0613] or MetaCyc_GI42_626_MONOMER
   KEGG R03051, R04439

3. 2,3-Dihydroxy-3-methylbutanoate hydro-lyase, EC 4.2.1.9
   2,3-dihydroxy-3-methylbutanoate <-> H2O + 3-methyl-2-oxobutanoate  (intracellular)
   Genes: ilvD [Tfu_2209] or MetaCyc_GI42_2228_MONOMER
   KEGG R01209, R04441

4. L-Valine:2-oxoglutarate aminotransferase, EC 2.6.1.42, 2.6.1.6
   3-methyl-2-oxobutanoate + L-glutamate <-> L-valine zwitterion + 2-oxoglutarate  (intracellular)
   Genes: TFU_RS03075 [Tfu_0616] or TFU_RS10400 [Tfu_2112] or MetaCyc_GI42_629_MONOMER
   KEGG R01214

5. 5,10-Methylenetetrahydrofolate:3-methyl-2-oxobutanoate hydroxymethyltransferase, EC 2.1.2.11
   (6R)-5,10-methylenetetrahydrofolate + H2O + 3-methyl-2-oxobutanoate <-> (6S)-5,6,7,8-tetrahydrofolate + 2-dehydropantoate  (intracellular)
   Genes: panB [Tfu_0981] or MetaCyc_GI42_999_MONOMER
   KEGG R01226

6. (R)-Pantoate:NADP+ 2-oxidoreductase, EC 1.1.1.169
   H(+) + NADPH + 2-dehydropantoate <-> NADP(+) + (R)-pantoate  (intracellular)
   KEGG R02472

7. (R)-Pantoate:beta-alanine ligase (AMP-forming), EC 6.3.2.1
   H(+) + diphosphate(3-) + AMP + (R)-pantothenate <-> beta-alanine zwitterion + ATP + (R)-pantoate  (intracellular)
   Genes: panC [Tfu_2884] or MetaCyc_GI42_2926_MONOMER
   KEGG R02473

8. L-aspartate 1-carboxy-lyase (beta-alanine-forming), EC 4.1.1.11, 4.1.1.15
   H(+) + L-aspartate(1-) <-> CO(2) + beta-alanine zwitterion  (intracellular)
   Genes: panD [Tfu_1862] or MetaCyc_GI42_1866_MONOMER
   KEGG R00489

9. Pantothenate amidohydrolase, EC 3.5.1.22
   H2O + (R)-pantothenate <-> beta-alanine zwitterion + (R)-pantoate  (intracellular)
   Genes: panC [Tfu_2884]
   KEGG R02474

10. N-[(R)-4'-Phosphopantothenoyl]-L-cysteine carboxy-lyase, EC 4.1.1.36
   H(+) + N-[(R)-4-phosphonatopantothenoyl]-L-cysteinate <-> CO(2) + D-pantetheine 4'-phosphate  (intracellular)
   Genes: coaBC [Tfu_1064] or MetaCyc_GI42_1082_MONOMER
   KEGG R03269

11. ATP:pantothenate 4'-phosphotransferase, EC 2.7.1.33, 2.7.1.34
   H(+) + D-pantetheine 4'-phosphate + ADP <-> pantetheine + ATP  (intracellular)
   Genes: coaA [Tfu_2610] or TFU_RS14355 [Tfu_2882]
   KEGG R02971

12. ATP:pantetheine-4'-phosphate adenylyltransferase, EC 2.7.7.3
   H(+) + ATP + D-pantetheine 4'-phosphate <-> diphosphate(3-) + 3'-dephospho-CoA(2-)  (intracellular)
   Genes: coaD [Tfu_0648] or MetaCyc_GI42_664_MONOMER
   KEGG R03035

13. ATP:dephospho-CoA 3'-phosphotransferase, EC 2.7.1.24
   H(+) + CoA + ADP <-> ATP + 3'-dephospho-CoA(2-)  (intracellular)
   Genes: coaE [Tfu_1192] or MetaCyc_GI42_1211_MONOMER
   KEGG R00130

14. Dephospho-CoA nucleotidohydrolase, EC 3.6.1.9
   H2O + 3'-dephospho-CoA(2-) <-> 2 H(+) + AMP + D-pantetheine 4'-phosphate  (intracellular)
   Genes: coaD [Tfu_0648]
   KEGG R03036

15. [Acyl-carrier-protein] 4'-pantetheine-phosphohydrolase, EC 3.1.4.14
   H2O + holo-[acyl-carrier protein] <-> apo-[acyl-carrier protein] + D-pantetheine 4'-phosphate  (intracellular)
   KEGG R01623

16. CoA:apo-[acyl-carrier-protein] pantetheinephosphotransferase, EC 2.7.8.-, 2.7.8.7
   CoA + apo-[acyl-carrier protein] <-> adenosine 3',5'-bisphosphate + holo-[acyl-carrier protein]  (intracellular)
   Genes: TFU_RS09135 [Tfu_1855] or MetaCyc_GI42_1859_MONOMER
   KEGG R01625

17. (R)-4'-Phosphopantothenate:L-cysteine ligase, EC 6.3.2.5
   H(+) + diphosphate(3-) + AMP + N-[(R)-4-phosphonatopantothenoyl]-L-cysteinate <-> ATP + (R)-4'-phosphopantothenate + L-cysteine zwitterion  (intracellular)
   Genes: coaBC [Tfu_1064]
   KEGG R04230

18. (R)-4'-Phosphopantothenate:L-cysteine ligase, EC 6.3.2.5
   (R)-4'-phosphopantothenate + L-cysteine zwitterion + CTP(3-) <-> H(+) + diphosphate(3-) + CMP + N-[(R)-4-phosphonatopantothenoyl]-L-cysteinate  (intracellular)
   Genes: coaBC [Tfu_1064] or MetaCyc_GI42_1082_MONOMER
   KEGG R04231

19. ATP:pantothenate 4'-phosphotransferase, EC 2.7.1.33
   H(+) + N-[(R)-4-phosphonatopantothenoyl]-L-cysteinate + ADP <-> ATP + N-[(R)-pantothenoyl]-L-cysteinate  (intracellular)
   Genes: coaA [Tfu_2610] or TFU_RS14355 [Tfu_2882]
   KEGG R04391

20. ATP:pantothenate 4'-phosphotransferase, EC 2.7.1.33
   H(+) + (R)-4'-phosphopantothenate + ADP <-> ATP + (R)-pantothenate  (intracellular)
   Genes: coaA [Tfu_2610] or TFU_RS14355 [Tfu_2882] or MetaCyc_GI42_2642_MONOMER or MetaCyc_GI42_2924_MONOMER
   KEGG R03018